A KEGG organism pathway
Organism: Herbaspirillum seropedicae SmR1 (Prokaryotes > Bacteria > Betaproteobacteria > Herbaspirillum) (part 8 of 9)
Genes are placed on KEGG's reference pathway by orthology. The organism may not use every step.

Further reactions:
2-Dehydro-3-deoxy-L-arabinonate <=> 2,5-Dioxopentanoate. 2-Dehydro-3-deoxy-L-arabinonate <=> 2,5-Dioxopentanoate + H2O (R02278, EC 4.2.1.43). Catalysed by 2-keto-3-deoxy-L-arabinonate dehydratase: dapA (Hsero_1368).
L-Arabinono-1,4-lactone <=> L-Arabinonate. L-Arabinono-1,4-lactone + H2O <=> L-Arabinonate (R02526, EC 3.1.1.15). Catalysed by L-arabinonolactonase: Hsero_1044.
L-Arabinonate <=> 2-Dehydro-3-deoxy-L-arabinonate. L-Arabinonate <=> 2-Dehydro-3-deoxy-L-arabinonate + H2O (R02522, EC 4.2.1.25). Catalysed by L-arabonate dehydrase: Hsero_1040, ilvD (Hsero_3335).
Toluate <=> cis-1,2-Dihydroxy-4-methylcyclohexa-3,5-diene-1-carboxylate. Toluate + Oxygen + NADPH + H+ <=> cis-1,2-Dihydroxy-4-methylcyclohexa-3,5-diene-1-carboxylate + NADP+ (R05291, EC 1.14.12.-). Catalysed by benzoate/toluate 1,2-dioxygenase subunit alpha: cbeA; benzoate/toluate 1,2-dioxygenase subunit beta: cbeB; benzoate/toluate 1,2-dioxygenase reductase component: cbeC.
cis-1,2-Dihydroxy-4-methylcyclohexa-3,5-diene-1-carboxylate <=> 4-Methylcatechol. cis-1,2-Dihydroxy-4-methylcyclohexa-3,5-diene-1-carboxylate + NADP+ <=> 4-Methylcatechol + CO2 + NADPH + H+ (R05293, EC 1.3.1.67). Catalysed by dihydroxycyclohexadiene carboxylate dehydrogenase: cbeD.
Indole-3-acetaldehyde <=> Indole-3-acetate. Indole-3-acetaldehyde + NAD+ + H2O <=> Indole-3-acetate + NADH + H+ (R02678, EC 1.2.1.3). Catalysed by aldehyde dehydrogenase (NAD+): Hsero_0960, Hsero_1022, betB, Hsero_2254.
(Indol-3-yl)acetamide <=> Indole-3-acetate. (Indol-3-yl)acetamide + H2O <=> Indole-3-acetate + Ammonia (R03096, EC 3.5.1.4, 3.5.1.-). Catalysed by amidase: Hsero_0012, Hsero_0569, Hsero_0933, Hsero_1342, amiE, Hsero_3005, Hsero_4375; indoleacetamide hydrolase: iaaH (Hsero_2413).
(Indol-3-yl)acetamide <=> 3-Indoleacetonitrile. (Indol-3-yl)acetamide <=> 3-Indoleacetonitrile + H2O (R04020, EC 4.2.1.84). Catalysed by nitrile hydratase subunit alpha: nthA (Hsero_0932); nitrile hydratase subunit beta: nthB (Hsero_0931).
4-Hydroxybenzoyl-CoA <=> 4-Hydroxybenzoate. 4-Hydroxybenzoyl-CoA + H2O <=> 4-Hydroxybenzoate + CoA (R01301, EC 3.1.2.23). Catalysed by 4-hydroxybenzoyl-CoA thioesterase: Hsero_4010.
Phenylacetyl-CoA <=> Phenylacetic acid. Phenylacetyl-CoA + H2O <=> Phenylacetic acid + CoA (R09840, EC 3.1.2.-). Catalysed by acyl-CoA thioesterase: Hsero_2621, paaI (Hsero_4133).
3-Oxoadipyl-CoA <=> 3-Oxoadipate. Succinyl-CoA + 3-Oxoadipate <=> Succinate + 3-Oxoadipyl-CoA (R02990, EC 2.8.3.6). Catalysed by 3-oxoadipate CoA-transferase, alpha subunit: pcaI (Hsero_4002); 3-oxoadipate CoA-transferase, beta subunit: pcaJ (Hsero_4001).
3-Oxoadipate <=> 2-Maleylacetate. 3-Oxoadipate + NAD+ <=> 2-Maleylacetate + NADH + H+ (R02988, EC 1.3.1.32). Catalysed by maleylacetate reductase: macA.
3-Oxoadipate <=> 2-Maleylacetate. 3-Oxoadipate + NADP+ <=> 2-Maleylacetate + NADPH + H+ (R02989, EC 1.3.1.32). Catalysed by maleylacetate reductase: macA.
3,4-Dihydroxyphenylacetaldehyde <=> 3,4-Dihydroxyphenylacetate. 3,4-Dihydroxyphenylacetaldehyde + NAD+ + H2O <=> 3,4-Dihydroxyphenylacetate + NADH + H+ (R03300, EC 1.2.1.39). Catalysed by phenylacetaldehyde dehydrogenase: Hsero_3954.
Formylanthranilate <=> Anthranilate. Formylanthranilate + H2O <=> Formate + Anthranilate (R00988, EC 3.5.1.9). Catalysed by arylformamidase: Hsero_1114, Hsero_3656.
3-Hydroxyanthranilate <=> Cinnavalininate. 2 3-Hydroxyanthranilate + 4 Oxygen <=> Cinnavalininate + 2 Superoxide + 2 Hydrogen peroxide + 2 H+ (R02670, EC 1.11.1.21). Catalysed by catalase-peroxidase: katG.
Nicotinate D-ribonucleotide <=> Nicotinate. Nicotinate D-ribonucleotide + Diphosphate + ADP + Orthophosphate <=> Nicotinate + 5-Phospho-alpha-D-ribose 1-diphosphate + ATP + H2O + H+ (R01724, EC 6.3.4.21). Catalysed by nicotinate phosphoribosyltransferase: pncB (Hsero_1629), pncB (Hsero_4577).
Nicotinate D-ribonucleotide <=> Nicotinate D-ribonucleoside. Nicotinate D-ribonucleotide + H2O <=> Nicotinate D-ribonucleoside + Orthophosphate (R03346, EC 3.1.3.5). Catalysed by 5'-nucleotidase: Hsero_4237; 5'/3'-nucleotidase: surE.
NAD+ <=> NADP+. ATP + NAD+ <=> ADP + NADP+ (R00104, EC 2.7.1.23). Catalysed by NAD+ kinase: Hsero_0611.
NAD+ <=> NADP+. NADPH + NAD+ + H+ <=> NADP+ + NADH + H+ (R13176, EC 7.1.1.1). Catalysed by proton-translocating NAD(P)+ transhydrogenase subunit alpha: pntAa (Hsero_0696), pntAb (Hsero_0698); proton-translocating NAD(P)+ transhydrogenase subunit beta: pntB (Hsero_0699).
dGDP <=> dGTP. dGTP + Pyruvate <=> dGDP + Phosphoenolpyruvate (R01858, EC 2.7.1.40). Catalysed by pyruvate kinase: pykA.
dGDP <=> dGMP. ATP + dGMP <=> ADP + dGDP (R02090, EC 2.7.4.8). Catalysed by guanylate kinase: gmk.
dCDP <=> dCMP. ATP + dCMP <=> ADP + dCDP (R01665, EC 2.7.4.25). Catalysed by CMP/dCMP kinase: cmk.
dCDP <=> dCMP. dCDP + H2O <=> dCMP + Orthophosphate (R01667, EC 3.6.1.12). Catalysed by dCTP diphosphatase: Hsero_0516.
L-Alanine <=> D-Alanine (R00401, EC 5.1.1.1). Catalysed by alanine racemase: dadX (Hsero_2150), alr (Hsero_3955).
(1R,6S)-1,6-Dihydroxycyclohexa-2,4-diene-1-carboxylate <=> Benzoate. Benzoate + NADPH + H+ + Oxygen <=> (1R,6S)-1,6-Dihydroxycyclohexa-2,4-diene-1-carboxylate + NADP+ (R05622, EC 1.14.12.10). Catalysed by benzoate/toluate 1,2-dioxygenase subunit alpha: cbeA; benzoate/toluate 1,2-dioxygenase subunit beta: cbeB; benzoate/toluate 1,2-dioxygenase reductase component: cbeC.
Formate <=> CO2. Formate + NAD+ <=> H+ + CO2 + NADH (R00519, EC 1.17.1.9). Catalysed by formate dehydrogenase major subunit: fdhF (Hsero_1477); formate dehydrogenase iron-sulfur subunit: fdsB (Hsero_1476); formate dehydrogenase subunit delta: fdsD (Hsero_1479); formate dehydrogenase subunit gamma: fdsG (Hsero_1475).
4-Guanidinobutanamide <=> 4-Guanidinobutanoate. 4-Guanidinobutanamide + H2O <=> 4-Guanidinobutanoate + Ammonia (R03180, EC 3.5.1.4). Catalysed by amidase: Hsero_0012, Hsero_0569, Hsero_0933, Hsero_1342, amiE, Hsero_3005, Hsero_4375.
4-Guanidinobutanoate <=> 4-Aminobutanoate. 4-Guanidinobutanoate + H2O <=> 4-Aminobutanoate + Urea (R01990, EC 3.5.3.7). Catalysed by guanidinobutyrase: speB (Hsero_1718).
D-Arginine <=> 5-Guanidino-2-oxopentanoate. D-Arginine + 2-Oxo acid <=> 5-Guanidino-2-oxopentanoate + D-Amino acid (R02924, EC 2.6.1.21). Catalysed by D-alanine transaminase: Hsero_4778.
Indole <=> L-Tryptophan. L-Serine + Indole <=> L-Tryptophan + H2O (R00674, EC 4.2.1.20). Catalysed by tryptophan synthase alpha chain: trpA; tryptophan synthase beta chain: trpB.
Pyridoxal phosphate <=> Pyridoxamine phosphate. Pyridoxamine phosphate + H2O + Oxygen <=> Pyridoxal phosphate + Ammonia + Hydrogen peroxide (R00277, EC 1.4.3.5). Catalysed by pyridoxamine 5'-phosphate oxidase: pdxH.
D-Gluconic acid <=> D-Glucono-1,5-lactone. D-Glucono-1,5-lactone + H2O <=> D-Gluconic acid (R01519, EC 3.1.1.17). Catalysed by gluconolactonase: Hsero_4020, Hsero_4455.
D-Glucono-1,5-lactone <=> D-Glucose. D-Glucose + Quinone <=> D-Glucono-1,5-lactone + Hydroquinone (R00305, EC 1.1.5.9). Catalysed by glucose dehydrogenase: Hsero_1671.
D-Gluconic acid <=> 6-Phospho-D-gluconate. ATP + D-Gluconic acid <=> ADP + 6-Phospho-D-gluconate (R01737, EC 2.7.1.12). Catalysed by gluconokinase: Hsero_1092.
Thymine <=> Thymidine. Thymidine + Orthophosphate <=> Thymine + 2-Deoxy-D-ribose 1-phosphate (R01570, EC 2.4.2.2). Catalysed by purine/pyrimidine-nucleoside phosphorylase: Hsero_1427.
dTTP <=> dTMP. dTTP + H2O <=> dTMP + Diphosphate (R11323, EC 3.6.1.-). Catalysed by nucleoside triphosphate pyrophosphatase: maf.
Thymidine <=> dTMP. dTMP + H2O <=> Thymidine + Orthophosphate (R01569, EC 3.1.3.5). Catalysed by 5'-nucleotidase: Hsero_4237; 5'/3'-nucleotidase: surE.
7,8-Diaminononanoate <=> 8-Amino-7-(carboxyamino)nonanoate. 7,8-Diaminononanoate + CO2 <=> 8-Amino-7-(carboxyamino)nonanoate (R12933, EC 6.3.3.3). Catalysed by dethiobiotin synthetase: bioD.
3-Hydroxypimeloyl-CoA <=> 3-Oxopimeloyl-CoA. 3-Hydroxypimeloyl-CoA + NAD+ <=> 3-Oxopimeloyl-CoA + NADH + H+ (R05305, EC 1.1.1.35). Catalysed by 3-hydroxyacyl-CoA dehydrogenase: fadB.
3-Oxopimeloyl-CoA <=> Glutaryl-CoA. 3-Oxopimeloyl-CoA + CoA <=> Glutaryl-CoA + Acetyl-CoA (R05586, EC 2.3.1.16). Catalysed by acetyl-CoA acyltransferase: phbA.
Biotin <=> Biotinyl-5'-AMP. ATP + Biotin <=> Diphosphate + Biotinyl-5'-AMP (R01074, EC 6.3.4.15). Catalysed by BirA family transcriptional regulator, biotin operon repressor / biotin---[acetyl-CoA-carboxylase] ligase: birA (Hsero_4304).
Biotinyl-5'-AMP <=> Holo-[carboxylase]. Biotinyl-5'-AMP + Apo-[carboxylase] <=> AMP + Holo-[carboxylase] (R05145, EC 6.3.4.15). Catalysed by BirA family transcriptional regulator, biotin operon repressor / biotin---[acetyl-CoA-carboxylase] ligase: birA.
(S)-Allantoin <=> (R)(-)-Allantoin (R03925, EC 5.1.99.3). Catalysed by allantoin racemase: Hsero_4257.
Allantoate <=> (S)-Ureidoglycine. Allantoate + H2O <=> (S)-Ureidoglycine + Ammonia + CO2 (R02423, EC 3.5.3.9). Catalysed by allantoate deiminase: Hsero_3258, Hsero_4540.
Urea <=> Urea-1-carboxylate. ATP + Urea + HCO3- <=> ADP + Orthophosphate + Urea-1-carboxylate (R00774, EC 6.3.4.6). Catalysed by urea/guanidine carboxylase: Hsero_4114, Hsero_4471.
Urea-1-carboxylate <=> CO2. Urea-1-carboxylate + H2O <=> 2 CO2 + 2 Ammonia (R00005, EC 3.5.1.54). Catalysed by allophanate hydrolase: Hsero_1413, gatA (Hsero_4470).
Urea <=> HCO3-. Urea + 2 H2O <=> HCO3- + 2 Ammonia (R13420, EC 3.5.1.5). Catalysed by urease subunit alpha: ureC (Hsero_4721); urease subunit beta: ureB (Hsero_4720); urease subunit gamma: ureA (Hsero_4719).
HCO3- <=> CO2. HCO3- + H+ <=> CO2 + H2O (R10092, EC 4.2.1.1). Catalysed by carbonic anhydrase: cynT (Hsero_3353).
alpha-Maltose 1-phosphate <=> Amylose. alpha-Maltose 1-phosphate + Amylose(n) <=> Orthophosphate + Amylose(n+2) (R09994, EC 2.4.99.16). Catalysed by starch synthase (maltosyl-transferring): Hsero_2325.
Starch <=> Dextrin. Starch <=> Dextrin + Maltose (R02112, EC 3.2.1.1). Catalysed by maltose alpha-D-glucosyltransferase / alpha-amylase: Hsero_2326.
Maltodextrin <=> Maltose. Maltodextrin + H2O <=> Maltose (R11262, EC 3.2.1.1). Catalysed by maltose alpha-D-glucosyltransferase / alpha-amylase: Hsero_2326.
Maltose <=> D-Glucose. Maltose + H2O <=> 2 D-Glucose (R00028, EC 3.2.1.20). Catalysed by alpha-glucosidase: Hsero_4108.
Maltose <=> alpha,alpha-Trehalose (R01557, EC 5.4.99.16). Catalysed by maltose alpha-D-glucosyltransferase / alpha-amylase: Hsero_2326.
Maltose <=> D-Glucose. Amylose + n D-Glucose <=> n Maltose (R05196, EC 2.4.1.25). Catalysed by 4-alpha-glucanotransferase: malQ.
Tetrahydrobiopterin <=> 4a-Hydroxytetrahydrobiopterin. L-Phenylalanine + Tetrahydrobiopterin + Oxygen <=> L-Tyrosine + 4a-Hydroxytetrahydrobiopterin (R07211, EC 1.14.16.1). Catalysed by phenylalanine-4-hydroxylase: phhA.
4a-Hydroxytetrahydrobiopterin <=> Dihydrobiopterin. 4a-Hydroxytetrahydrobiopterin <=> Dihydrobiopterin + H2O (R04734, EC 4.2.1.96). Catalysed by 4a-hydroxytetrahydrobiopterin dehydratase: Hsero_1432.
Tetrahydrobiopterin <=> 7,8-Dihydrobiopterin. Tetrahydrobiopterin + NADP+ <=> 7,8-Dihydrobiopterin + NADPH + H+ (R11765, EC 1.5.1.3). Catalysed by dihydrofolate reductase: folA.
L-Ornithine <=> L-Proline. L-Ornithine <=> L-Proline + Ammonia (R00671, EC 4.3.1.12). Catalysed by ornithine cyclodeaminase: Hsero_0061.
O-Acetyl-L-serine <=> S-Sulfo-L-cysteine. O-Acetyl-L-serine + Thiosulfate <=> S-Sulfo-L-cysteine + Acetate (R03132, EC 2.5.1.144). Catalysed by S-sulfo-L-cysteine synthase (O-acetyl-L-serine-dependent): cysM (Hsero_0982).
Naringenin <=> Naringenin 7-O-beta-D-glucoside. Naringenin 7-O-beta-D-glucoside + H2O <=> Naringenin + beta-D-Glucose (R13081, EC 3.2.1.21). Catalysed by beta-glucosidase: bglX.
Tyramine <=> 4-Hydroxyphenylacetaldehyde. Tyramine + H2O + Oxygen <=> 4-Hydroxyphenylacetaldehyde + Ammonia + Hydrogen peroxide (R02382, EC 1.4.3.21). Catalysed by primary-amine oxidase: tynA.
1,3-Diaminopropane <=> 3-Aminopropanal. 1,3-Diaminopropane + Oxygen + H2O <=> 3-Aminopropanal + Ammonia + Hydrogen peroxide (R03139, EC 1.4.3.21). Catalysed by primary-amine oxidase: tynA.
(S)-4-Hydroxymandelonitrile <=> Dhurrin. Dhurrin + H2O <=> (S)-4-Hydroxymandelonitrile + beta-D-Glucose (R10035, EC 3.2.1.21). Catalysed by beta-glucosidase: bglX.
Reduced FMN <=> FMN. Reduced FMN + NADP+ <=> FMN + NADPH + H+ (R05706, EC 1.5.1.38). Catalysed by FMN reductase: Hsero_0950, Hsero_1647.
Reduced FMN <=> Dimethylbenzimidazole. Reduced FMN + Oxygen <=> Dimethylbenzimidazole + D-Erythrose 4-phosphate + H2O (R09083, EC 1.13.11.79). Catalysed by 5,6-dimethylbenzimidazole synthase: nfnB (Hsero_2645).
Reduced FMN <=> Prenylated FMNH2. Dimethylallyl phosphate + Reduced FMN <=> Prenylated FMNH2 + Orthophosphate (R11225, EC 2.5.1.129). Catalysed by flavin prenyltransferase: ubiX.
S-(Hydroxymethyl)glutathione <=> S-Formylglutathione. S-(Hydroxymethyl)glutathione + NAD+ <=> S-Formylglutathione + NADH + H+ (R06983, EC 1.1.1.284). Catalysed by S-(hydroxymethyl)glutathione dehydrogenase / alcohol dehydrogenase: adhC.
S-Formylglutathione <=> Formate. S-Formylglutathione + H2O <=> Formate + Glutathione (R00527, EC 3.1.2.12). Catalysed by S-formylglutathione hydrolase: Hsero_2712.
D-Galacturonate <=> D-Galactaro-1,5-lactone. D-Galacturonate + NAD+ <=> D-Galactaro-1,5-lactone + NADH + H+ (R10841, EC 1.1.1.203). Catalysed by uronate dehydrogenase: wcaG (Hsero_4608).
Molybdoenzyme molybdenum cofactor <=> Guanylyl molybdenum cofactor. Molybdoenzyme molybdenum cofactor + GTP <=> Guanylyl molybdenum cofactor + Diphosphate (R11581, EC 2.7.7.77). Catalysed by molybdenum cofactor guanylyltransferase: mobA (Hsero_1883).
Molybdoenzyme molybdenum cofactor <=> Cytidylyl molybdenum cofactor. Molybdoenzyme molybdenum cofactor + CTP <=> Cytidylyl molybdenum cofactor + Diphosphate (R11582, EC 2.7.7.76). Catalysed by molybdenum cofactor cytidylyltransferase: Hsero_1335.
Dopamine <=> 3,4-Dihydroxyphenylacetaldehyde. Dopamine + H2O + Oxygen <=> 3,4-Dihydroxyphenylacetaldehyde + Ammonia + Hydrogen peroxide (R04300, EC 1.4.3.21). Catalysed by primary-amine oxidase: tynA.
5-Oxoproline <=> L-Glutamate. ATP + 5-Oxoproline + 2 H2O <=> ADP + Orthophosphate + L-Glutamate (R00251, EC 3.5.2.9). Catalysed by 5-oxoprolinase (ATP-hydrolysing) subunit A: Hsero_1760, Hsero_4111; 5-oxoprolinase (ATP-hydrolysing) subunit B: Hsero_1762; 5-oxoprolinase (ATP-hydrolysing) subunit C: Hsero_1761.
Propanoate <=> Propanoyl-CoA. ATP + Propanoate + CoA <=> AMP + Diphosphate + Propanoyl-CoA (R00925, EC 6.2.1.1, 6.2.1.17). Catalysed by acetyl-CoA synthetase: acs; propionyl-CoA synthetase: prpE (Hsero_3117).
Propanoate <=> Propanoyl phosphate. ATP + Propanoate <=> ADP + Propanoyl phosphate (R01353, EC 2.7.2.1). Catalysed by acetate kinase: ackA.
myo-Inositol 4-phosphate <=> myo-Inositol. myo-Inositol 4-phosphate + H2O <=> myo-Inositol + Orthophosphate (R01186, EC 3.1.3.25). Catalysed by myo-inositol-1(or 4)-monophosphatase: suhB.
4-Aminobutyraldehyde <=> 4-Aminobutanoate. 4-Aminobutyraldehyde + NADP+ + H2O <=> 4-Aminobutanoate + NADPH + H+ (R01986, EC 1.2.1.3). Catalysed by aldehyde dehydrogenase (NAD+): Hsero_0960, Hsero_1022, betB, Hsero_2254.
4-Aminobutyraldehyde <=> 4-Aminobutanoate. 4-Aminobutyraldehyde + NAD+ + H2O <=> 4-Aminobutanoate + NADH + H+ (R02549, EC 1.2.1.3). Catalysed by aldehyde dehydrogenase (NAD+): Hsero_0960, Hsero_1022, betB, Hsero_2254.
N-Methylputrescine <=> 1-Methylpyrrolinium. N-Methylputrescine + Oxygen + H+ <=> 1-Methylpyrrolinium + Hydrogen peroxide + Ammonia (R04027, EC 1.4.3.21). Catalysed by primary-amine oxidase: tynA.
Putrescine <=> 4-Aminobutyraldehyde. Putrescine + Pyruvate <=> 4-Aminobutyraldehyde + L-Alanine (R08714, EC 2.6.1.113). Catalysed by putrescine---pyruvate transaminase: Hsero_0771.
5-Hydroxy-N-formylkynurenine <=> 5-Hydroxykynurenine. 5-Hydroxy-N-formylkynurenine + H2O <=> 5-Hydroxykynurenine + Formate (R04911, EC 3.5.1.9). Catalysed by arylformamidase: Hsero_1114, Hsero_3656.
3,4-Dihydroxymandelaldehyde <=> 3,4-Dihydroxyphenylethyleneglycol. 3,4-Dihydroxyphenylethyleneglycol + NAD+ <=> 3,4-Dihydroxymandelaldehyde + NADH + H+ (R04880, EC 1.1.1.1). Catalysed by alcohol dehydrogenase: adhC2; S-(hydroxymethyl)glutathione dehydrogenase / alcohol dehydrogenase: adhC; alcohol dehydrogenase, propanol-preferring: adhA.
L-Glutamate 5-semialdehyde <=> L-Glutamate. L-Glutamate 5-semialdehyde + NAD+ + H2O <=> L-Glutamate + NADH + H+ (R00245, EC 1.2.1.88). Catalysed by RHH-type transcriptional regulator, proline utilization regulon repressor / proline dehydrogenase / delta 1-pyrroline-5-carboxylate dehydrogenase: putA.
Parapyruvate <=> Pyruvate. Parapyruvate <=> 2 Pyruvate (R00008, EC 4.1.3.17). Catalysed by 4-hydroxy-4-methyl-2-oxoglutarate aldolase: menG (Hsero_4454), menG (Hsero_4461).
D-Galactose <=> D-Galactono-1,4-lactone. D-Galactose + NAD+ <=> D-Galactono-1,4-lactone + NADH + H+ (R01094, EC 1.1.1.48). Catalysed by D-galactose 1-dehydrogenase: Hsero_2708.
D-Galactose <=> D-Galactono-1,4-lactone. D-Galactose + NADP+ <=> D-Galactono-1,4-lactone + NADPH + H+ (R01097, EC 1.1.1.48). Catalysed by D-galactose 1-dehydrogenase: Hsero_2708.
sn-Glycerol 3-phosphate <=> Glycerone phosphate. sn-Glycerol 3-phosphate + NAD+ <=> Glycerone phosphate + NADH + H+ (R00842, EC 1.1.1.94). Catalysed by glycerol-3-phosphate dehydrogenase (NAD(P)+): gpsA (Hsero_0158).
sn-Glycerol 3-phosphate <=> Glycerone phosphate. sn-Glycerol 3-phosphate + NADP+ <=> Glycerone phosphate + NADPH + H+ (R00844, EC 1.1.1.94). Catalysed by glycerol-3-phosphate dehydrogenase (NAD(P)+): gpsA.
sn-Glycerol 3-phosphate <=> Glycerol. ATP + Glycerol <=> ADP + sn-Glycerol 3-phosphate (R00847, EC 2.7.1.30). Catalysed by glycerol kinase: glpK (Hsero_0973).
sn-Glycerol 3-phosphate <=> Glycerone phosphate. sn-Glycerol 3-phosphate + FAD <=> Glycerone phosphate + FADH2 (R00848, EC 1.1.5.3). Catalysed by glycerol-3-phosphate dehydrogenase: glpD2 (Hsero_0966), glpD1 (Hsero_4726).
sn-Glycerol 3-phosphate <=> 1-Acyl-sn-glycerol 3-phosphate. Acyl phosphate + sn-Glycerol 3-phosphate <=> 1-Acyl-sn-glycerol 3-phosphate + Orthophosphate (R12241, EC 2.3.1.275). Catalysed by acyl phosphate:glycerol-3-phosphate acyltransferase: Hsero_0851.
N-Acetyl-D-glucosamine 6-phosphate <=> D-Glucosamine 6-phosphate. N-Acetyl-D-glucosamine 6-phosphate + H2O <=> D-Glucosamine 6-phosphate + Acetate (R02059, EC 3.5.1.25). Catalysed by N-acetylglucosamine-6-phosphate deacetylase: nagA (Hsero_4555).
1-Aminocyclopropane-1-carboxylate <=> 2-Oxobutanoate. 1-Aminocyclopropane-1-carboxylate + H2O <=> 2-Oxobutanoate + Ammonia (R00997, EC 3.5.99.7). Catalysed by 1-aminocyclopropane-1-carboxylate deaminase: acd (Hsero_3193).
Phosphatidylethanolamine <=> Phosphatidate. Phosphatidylethanolamine + H2O <=> Ethanolamine + Phosphatidate (R02051, EC 3.1.4.4). Catalysed by phospholipase D1/2: cls.
Ethanolamine <=> Acetaldehyde. Ethanolamine <=> Acetaldehyde + Ammonia (R00749, EC 4.3.1.7). Catalysed by ethanolamine ammonia-lyase large subunit: eutB (Hsero_2517); ethanolamine ammonia-lyase small subunit: eutC (Hsero_2516).
CDP-diacylglycerol <=> Phosphatidylglycerophosphate. CDP-diacylglycerol + sn-Glycerol 3-phosphate <=> CMP + Phosphatidylglycerophosphate (R01801, EC 2.7.8.5). Catalysed by CDP-diacylglycerol---glycerol-3-phosphate 3-phosphatidyltransferase: pgsA (Hsero_1943).
Phosphatidylglycerophosphate <=> Phosphatidylglycerol. Phosphatidylglycerophosphate + H2O <=> Phosphatidylglycerol + Orthophosphate (R02029, EC 3.1.3.27). Catalysed by phosphatidylglycerophosphatase A: pgpA (Hsero_3363).
Cardiolipin <=> Phosphatidylglycerol. 2 Phosphatidylglycerol <=> Cardiolipin + Glycerol (R07390, EC 2.7.8.-). Catalysed by cardiolipin synthase A/B: Hsero_0238, Hsero_1112.
D-Glucose 6-phosphate <=> D-Glucose. ATP + D-Glucose <=> ADP + D-Glucose 6-phosphate (R00299, EC 2.7.1.2). Catalysed by glucokinase: glk.
D-Glucose 6-phosphate <=> D-Fructose 6-phosphate (R00771, EC 5.3.1.9). Catalysed by glucose-6-phosphate isomerase: pgi.
D-Ornithine <=> 5-Amino-2-oxopentanoic acid. D-Ornithine + 2-Oxo acid <=> 5-Amino-2-oxopentanoic acid + D-Amino acid (R02459, EC 2.6.1.21). Catalysed by D-alanine transaminase: Hsero_4778.
Glutathione <=> Cys-Gly. Glutathione + H2O <=> Cys-Gly + L-Glutamate (R00494, EC 3.4.19.13). Catalysed by gamma-glutamyltranspeptidase / glutathione hydrolase: ggt (Hsero_1089).
Cys-Gly <=> Glycine + L-Cysteine. Cys-Gly + H2O <=> L-Cysteine + Glycine (R00899, EC 3.4.11.1, 3.4.11.2). Catalysed by leucyl aminopeptidase: pepA (Hsero_3109); aminopeptidase N: pepN (Hsero_3550).
Glutathione <=> (5-L-Glutamyl)-L-amino acid. Glutathione + L-Amino acid <=> Cys-Gly + (5-L-Glutamyl)-L-amino acid (R01262, EC 2.3.2.2). Catalysed by gamma-glutamyltranspeptidase / glutathione hydrolase: ggt.
Glutathione <=> R-S-Glutathione. RX + Glutathione <=> Halide + R-S-Glutathione (R03522, EC 2.5.1.18). Catalysed by glutathione S-transferase: Hsero_0638, Hsero_0687, gst (Hsero_1073), gst (Hsero_1540), gst (Hsero_1688), gst (Hsero_4283), gst (Hsero_4569), Hsero_4601.
R-S-Glutathione <=> R-S-Cysteinylglycine. R-S-Glutathione + H2O <=> R-S-Cysteinylglycine + L-Glutamate (R03916, EC 2.3.2.2). Catalysed by gamma-glutamyltranspeptidase / glutathione hydrolase: ggt.
R-S-Cysteinylglycine <=> S-Substituted L-cysteine. R-S-Cysteinylglycine + H2O <=> S-Substituted L-cysteine + Glycine (R04951, EC 3.4.11.1, 3.4.11.2). Catalysed by leucyl aminopeptidase: pepA; aminopeptidase N: pepN.
Glutathione disulfide <=> Glutathione. 2 Glutathione + NADP+ <=> Glutathione disulfide + NADPH + H+ (R00115, EC 1.8.1.7). Catalysed by glutathione reductase (NADPH): gor (Hsero_3311).
Glutathione <=> 5-Oxoproline + Cys-Gly. Glutathione <=> Cys-Gly + 5-Oxoproline (R11861, EC 4.3.2.7). Catalysed by glutathione-specific gamma-glutamylcyclotransferase: chaC (Hsero_3226).
Glutathione disulfide <=> Glutathione. Hydrogen peroxide + 2 Glutathione <=> Glutathione disulfide + 2 H2O (R00274, EC 1.11.1.9). Catalysed by glutathione peroxidase: btuE (Hsero_3805).
Glutathione disulfide <=> Glutathione. 2 Glutathione + ROOH <=> Glutathione disulfide + H2O + ROH (R12578, EC 1.11.1.27). Catalysed by glutaredoxin/glutathione-dependent peroxiredoxin: Hsero_0342.
L-Fuculose <=> L-Fuculose 1-phosphate. ATP + L-Fuculose <=> ADP + L-Fuculose 1-phosphate (R03241, EC 2.7.1.51). Catalysed by L-fuculokinase: fucK (Hsero_4442).
L-Fucono-1,5-lactone <=> L-Fuconate. L-Fucono-1,5-lactone + H2O <=> L-Fuconate (R10689, EC 3.1.1.120). Catalysed by L-fucono-1,5-lactonase: Hsero_1052, Hsero_4499.
Nitroalkane <=> Nitrite. Ethylnitronate + Oxygen + Reduced FMN <=> Acetaldehyde + Nitrite + FMN + H2O (R00025, EC 1.13.12.16). Catalysed by nitronate monooxygenase: Hsero_3445, npd (Hsero_3501), npd2 (Hsero_4695).
Peptide <=> L-Proline. Peptide + H2O <=> L-Proline + Peptide (R00135, EC 3.4.11.5). Catalysed by proline iminopeptidase: pip (Hsero_3191).
(R)-Malate <=> Pyruvate. (R)-Malate + NAD+ <=> Pyruvate + CO2 + NADH + H+ (R00215, EC 1.1.1.83). Catalysed by tartrate dehydrogenase/decarboxylase / D-malate dehydrogenase: ttuC (Hsero_1469).
4-Carboxy-4-hydroxy-2-oxoadipate <=> Oxaloacetate. 4-Carboxy-4-hydroxy-2-oxoadipate <=> Oxaloacetate + Pyruvate (R00350, EC 4.1.3.17). Catalysed by 4-hydroxy-4-methyl-2-oxoglutarate aldolase: menG.
4-Hydroxy-2-oxoglutarate <=> Glyoxylate. 4-Hydroxy-2-oxoglutarate <=> Pyruvate + Glyoxylate (R00470, EC 4.1.3.42). Catalysed by 2-dehydro-3-deoxyphosphogluconate aldolase / (4S)-4-hydroxy-2-oxoglutarate aldolase: eda.
L-Asparagine <=> L-Aspartate. L-Asparagine + H2O <=> L-Aspartate + Ammonia (R00485, EC 3.5.1.1, 3.5.1.38). Catalysed by L-asparaginase: ansB (Hsero_3932), ansA (Hsero_4316); glutamin-(asparagin-)ase: ansB; L-asparaginase / beta-aspartyl-peptidase: Hsero_1841.
Formamide <=> Ammonia. Formamide + H2O <=> Formate + Ammonia (R00524, EC 3.5.1.49). Catalysed by formamidase: fmdA (Hsero_2629).
L-Asparagine <=> L-Aspartate. ATP + L-Aspartate + L-Glutamine + H2O <=> AMP + Diphosphate + L-Asparagine + L-Glutamate (R00578, EC 6.3.5.4). Catalysed by asparagine synthase (glutamine-hydrolysing): asnB (Hsero_2749), asnB (Hsero_4200), asnB (Hsero_4212), asnB (Hsero_4215).
ITP <=> IMP. ITP + H2O <=> IMP + Diphosphate (R00720, EC 3.6.1.66). Catalysed by XTP/dITP diphosphohydrolase: Hsero_2134.
ITP <=> IDP. ATP + IDP <=> ADP + ITP (R00722, EC 2.7.4.6). Catalysed by nucleoside-diphosphate kinase: ndk.
Ethanol <=> Acetaldehyde. Ethanol + NADP+ <=> Acetaldehyde + NADPH + H+ (R00746, EC 1.1.1.2). Catalysed by alcohol dehydrogenase (NADP+): adhP (Hsero_4489).
Ethanol <=> Acetaldehyde. Ethanol + NAD+ <=> Acetaldehyde + NADH + H+ (R00754, EC 1.1.1.1). Catalysed by alcohol dehydrogenase: adhC2; S-(hydroxymethyl)glutathione dehydrogenase / alcohol dehydrogenase: adhC; alcohol dehydrogenase, propanol-preferring: adhA.
Mannitol <=> D-Fructose. Mannitol + NAD+ <=> D-Fructose + NADH + H+ (R00868, EC 1.1.1.11). Catalysed by D-arabinitol 4-dehydrogenase: dalD (Hsero_0445).
D-Ribose <=> D-Ribose 5-phosphate. ATP + D-Ribose <=> ADP + D-Ribose 5-phosphate (R01051, EC 2.7.1.15). Catalysed by ribokinase: rbsK (Hsero_1020), Hsero_2297.
ADP-ribose <=> D-Ribose 5-phosphate. ADP-ribose + H2O <=> AMP + D-Ribose 5-phosphate (R01054, EC 3.6.1.13, 3.6.1.-). Catalysed by ADP-ribose diphosphatase: Hsero_1782.
O-Acetyl-L-homoserine <=> L-Homocysteine. O-Acetyl-L-homoserine + Hydrogen sulfide <=> L-Homocysteine + Acetate (R01287, EC 2.5.1.49). Catalysed by O-acetylhomoserine (thiol)-lyase: Hsero_3285, metY.
Acyl-[acyl-carrier protein] <=> trans-2,3-Dehydroacyl-[acyl-carrier protein]. Acyl-[acyl-carrier protein] + NADP+ <=> trans-2,3-Dehydroacyl-[acyl-carrier protein] + NADPH + H+ (R01404, EC 1.3.1.10). Catalysed by enoyl-[acyl-carrier protein] reductase I: fabI.
D-Xylose <=> D-Xylonolactone. D-Xylose + NAD+ <=> D-Xylonolactone + NADH + H+ (R01429, EC 1.1.1.175). Catalysed by D-xylose 1-dehydrogenase: Hsero_1041, fabG (Hsero_4497).
D-Xylonate <=> 2-Dehydro-3-deoxy-D-xylonate. D-Xylonate <=> 2-Dehydro-3-deoxy-D-xylonate + H2O (R02429, EC 4.2.1.82). Catalysed by xylonate dehydratase: Hsero_4498.
Cob(I)alamin <=> Cobamide coenzyme. ATP + Cob(I)alamin <=> Triphosphate + Cobamide coenzyme (R01492, EC 2.5.1.17). Catalysed by cob(I)alamin adenosyltransferase: Hsero_3830; cob(I)alamin adenosyltransferase: cobA.
Deoxycytidine <=> dCMP. dCMP + H2O <=> Deoxycytidine + Orthophosphate (R01664, EC 3.1.3.5). Catalysed by 5'-nucleotidase: Hsero_4237; 5'/3'-nucleotidase: surE.
Pyridoxal <=> Pyridoxamine. Pyridoxamine + H2O + Oxygen <=> Pyridoxal + Ammonia + Hydrogen peroxide (R01710, EC 1.4.3.5). Catalysed by pyridoxamine 5'-phosphate oxidase: pdxH.
Pyridoxal <=> Pyridoxine. Pyridoxine + Oxygen <=> Pyridoxal + Hydrogen peroxide (R01711, EC 1.4.3.5). Catalysed by pyridoxamine 5'-phosphate oxidase: pdxH.
(R)-S-Lactoylglutathione <=> (R)-Lactate. (R)-S-Lactoylglutathione + H2O <=> Glutathione + (R)-Lactate (R01736, EC 3.1.2.6). Catalysed by hydroxyacylglutathione hydrolase: gloB (Hsero_3418).
2-Keto-D-gluconic acid <=> D-Gluconic acid. D-Gluconic acid + NADP+ <=> 2-Keto-D-gluconic acid + NADPH + H+ (R01739, EC 1.1.1.215). Catalysed by glyoxylate/hydroxypyruvate/2-ketogluconate reductase: Hsero_1501, Hsero_1631.
2-Keto-D-gluconic acid <=> D-Gluconic acid. D-Gluconic acid + FAD <=> 2-Keto-D-gluconic acid + FADH2 (R01741, EC 1.1.99.3). Catalysed by gluconate 2-dehydrogenase alpha chain: betA (Hsero_3342), Hsero_4479, betA (Hsero_4564); gluconate 2-dehydrogenase gamma chain: Hsero_3343, Hsero_4478, Hsero_4563.
O-Acetyl-L-homoserine <=> L-Homoserine. Acetyl-CoA + L-Homoserine <=> CoA + O-Acetyl-L-homoserine (R01776, EC 2.3.1.31). Catalysed by homoserine O-acetyltransferase/O-succinyltransferase: metX.
D-Glucosamine <=> D-Glucosamine 6-phosphate. ATP + D-Glucosamine <=> ADP + D-Glucosamine 6-phosphate (R01961, EC 2.7.1.8). Catalysed by glucosamine kinase: nagK (Hsero_4554).

Name of this pathway: Metabolic pathways - Herbaspirillum seropedicae SmR1
KEGG pathway hse01100
